One subsystem of KBase model GCF_000248095.2, a genome-scale metabolic model of Limosilactobacillus mucosae LM1: 3 reactions and 2 genes.
The model file names no subsystems; reactions are grouped by the subsystem or pathway that their identifiers have in BiGG, VMH, KEGG or MetaCyc, so a group may be only a fragment of its pathway.

1. thiazole phosphate synthesis
   ATP + L-Tyrosine + L-Cysteine + 1-deoxy-D-xylulose5-phosphate → H2O + CO2 + PPi + AMP + L-Alanine + 2 H+ + 4-Methyl-5--2-phosphoethyl-thiazole + 4-Hydroxy-benzylalcohol  (cytosol)
   Genes: LBLM1_RS08945 and LBLM1_RS08440

2. S-adenosylmethione:2-demethylmenaquinone methyltransferase
   S-Adenosyl-L-methionine + 2-Demethylmenaquinone 8 → S-Adenosyl-homocysteine + H+ + Menaquinone 8  (cytosol)

3. 4-amino-2-methyl-5-phosphomethylpyrimidine synthetase
   H2O + NAD + AIR → NADH + 2 Formate + 4 H+ + 4-Amino-5-phosphomethyl-2-methylpyrimidine  (cytosol)

Genes: LBLM1_RS08945, LBLM1_RS08440

Subsystem: Cofactor and Prosthetic Group Biosynthesis